Streptomycin biosynthesis in Streptococcus pneumoniae (strain CGSP14)
Subsystem of Path2Models BMID000000141636, a genome-scale metabolic model of Streptococcus pneumoniae (strain CGSP14). It holds 4 reactions and 4 genes.
The model assigns no subsystems; reactions are grouped by the KEGG pathway of their KEGG reaction, so a group may be only a fragment of its pathway. Arrows are two-way because the pipeline did not curate directions.

1. ATP:D-glucose 6-phosphotransferase, EC 2.7.1.1, 2.7.1.2
   H(+) + beta-D-glucose 6-phosphate(2-) + ADP <=> ATP + D-glucopyranose  (intracellular)
   Genes: SPCG_0624

2. alpha-D-Glucose 1-phosphate 1,6-phosphomutase, EC 5.4.2.2, 5.4.2.5
   beta-D-glucose 6-phosphate(2-) <=> alpha-D-glucose 1-phosphate(2-)  (intracellular)
   Genes: SPCG_1481

3. 1D-myo-inositol-3-phosphate lyase (isomerizing), EC 5.5.1.4
   beta-D-glucose 6-phosphate(2-) <=> 1D-myo-inositol 3-phosphate(2-)  (intracellular)

4. 1D-myo-Inositol 3-phosphate phosphohydrolase, EC 3.1.3.25
   H2O + 1D-myo-inositol 3-phosphate(2-) <=> myo-inositol + phosphate  (intracellular)
   Genes: SPCG_1391 or MetaCyc_GI38_1403_MONOMER